One subsystem of AGORA2 Helicobacter pylori 98 10, a genome-scale metabolic model of Helicobacter pylori 98 10, version 2.01: 4 reactions and 2 genes.
Reactions are grouped by the subsystem they have in other AGORA2 strains.

1. GTP:alpha-D-glucose-1-phosphate guanylyltransferase
   D-Glucose 1-phosphate + GTP + H+ -> GDP-glucose + Diphosphate  (cytoplasm)
   Genes: HP9810_RS03290

2. Glucose-1-Phosphate Thymidylyltransferase, EC 2.7.7.24
   dTTP + D-Glucose 1-phosphate + H+ -> dTDP-glucose(2-) + Diphosphate  (cytoplasm)

3. DTDPglucose 4, 6-Dehydratase, EC 4.2.1.46
   dTDP-glucose(2-) -> dTDP-4-dehydro-6-deoxy-alpha-D-glucose(2-) + H2O  (cytoplasm)

4. UDP-4-amino-4-deoxy-L-arabinose--oxoglutarate aminotransferase
   L-glutamate + UDP-4-ketopentose <-> 2-Oxoglutarate + UDP-4-amino-4-deoxy-L-arabinose  (cytoplasm)
   Genes: WP_000657264.1

Subsystem: Nucleotide sugar metabolism